ARGDEGRAD-PWY2 in an organism or community that the file does not name
Subsystem of R_intestinalis_L182 (cumbof/muODE), a genome-scale metabolic model of an organism or community that the file does not name. It holds 5 reactions and 2 genes.

- CO2 + NH3 + ATP <-> 2 H+ + ADP + Carbamoylphosphate in the cytosol. ATP:carbamate phosphotransferase (EC 2.7.2.2), encoded by LR027880_1_811. KEGG R00150; MetaNetX MNXR96482.
- ATP + Carbamate <-> ADP + Carbamoylphosphate in the cytosol. ATP:carbamate phosphotransferase (EC 2.7.2.2), encoded by LR027880_1_811. KEGG R01395; MetaNetX MNXR106966.
- Carbamoylphosphate + Ornithine -> Phosphate + H+ + Citrulline in the cytosol. Carbamoyl-phosphate:L-ornithine carbamoyltransferase (EC 2.1.3.3), encoded by LR027880_1_3782. KEGG R01398; MetaNetX MNXR102137.
- H2O + L-Arginine -> NH3 + Citrulline in the cytosol. L-Arginine iminohydrolase (EC 3.5.3.6), no gene assigned. KEGG R00552; MetaNetX MNXR95941.
- 2 H+ + Carbamate <-> CO2 + NH3 in the cytosol. carbamate hydro-lyase (EC 3.5.1.110, 4.2.1.104), no gene assigned. KEGG R07316; MetaNetX MNXR96481.

Genes: LR027880_1_811, LR027880_1_3782